AGORA2 Staphylococcus aureus M0210: Exchange/demand reaction
Organism: Staphylococcus aureus M0210
177 reactions and 111 genes.

- ATP + H2O → ADP + H+ + phosphate in the cytosol. Demand for ATP, Cytosolic, no gene assigned.
- → DNA replication in the cytosol. DNA replication, encoded by B954_RS12270 and B954_RS05820 and B954_RS12255 and B954_RS12275 and B954_RS05925 and B954_RS06250 and B954_RS06370 and B954_RS05250 and B954_RS14385 and unknown gene and (B954_RS13965 or B954_RS09235) and B954_RS08370 and B954_RS04640 and B954_RS14430 and unknown gene and B954_RS04725 and B954_RS12250 and B954_RS05930 and B954_RS06840 and B954_RS05245 and B954_RS06930 and B954_RS08375 and B954_RS04535.
- → Protein biosynthesis in the cytosol. Protein biosynthesis, encoded by B954_RS04660 and B954_RS09925 and (B954_RS05155 or B954_RS17925 or B954_RS06195) and B954_RS12320 and B954_RS05730 and B954_RS06675 and B954_RS09935 and B954_RS04155 and unknown gene and B954_RS13960 and B954_RS06745 and B954_RS09895 and B954_RS04675 and B954_RS12290 and B954_RS14735 and B954_RS08350 and B954_RS06835 and B954_RS14825 and B954_RS06815 and B954_RS12245 and B954_RS04840 and B954_RS06595 and unknown gene and B954_RS06820 and B954_RS17215 and B954_RS07205 and B954_RS07010 and B954_RS04440 and B954_RS04755 and B954_RS08355 and B954_RS14555 and B954_RS04160 and B954_RS09945 and B954_RS16580 and B954_RS09820 and B954_RS09980 and B954_RS09975 and B954_RS13970 and (B954_RS05160 or B954_RS09915) and B954_RS09950 and unknown gene and B954_RS06665 and B954_RS09855 and B954_RS09845 and B954_RS07060 and B954_RS09860 and B954_RS14795 and (B954_RS14595 or B954_RS0103820) and B954_RS09965 and B954_RS06315 and B954_RS08345 and B954_RS14460 and B954_RS09905 and B954_RS14785 and B954_RS09885 and B954_RS09920 and B954_RS09900 and B954_RS14790 and B954_RS06365 and B954_RS09865 and B954_RS09815 and B954_RS14745 and B954_RS09930 and B954_RS09960 and B954_RS09985 and B954_RS06530 and B954_RS09350 and B954_RS04550 and B954_RS14820 and B954_RS09970 and B954_RS04590 and B954_RS06590 and B954_RS09910 and B954_RS09940 and B954_RS09890 and B954_RS15125 and B954_RS09955.
- → RNA transcription in the cytosol. RNA transcription, encoded by B954_RS04670 and B954_RS12350 and B954_RS09850 and unknown gene and B954_RS05745 and B954_RS12240 and B954_RS12345 and B954_RS14810 and B954_RS04805 and B954_RS04635 and unknown gene and B954_RS06245 and B954_RS14805.
Boundary reactions, cytosol, leaves the system: 4-Hydroxy-benzyl alcohol; 5-deoxyribose; 5-Methylthio-D-ribose; S-Adenosyl-4-methylthio-2-oxobutanoate; Hydroquinone; Sodium; Biotin; 5-Deoxyadenosine; teichuronic acid (GlcA + GalNac, 45 repeating unit).
Boundary reactions, cytosol, both ways: 4,5-dihydroxy-2,3-pentanedione; Produced biomass; Peptidoglycan polymer (n-1 subunits); Sulfur.
Boundary reactions, extracellular space, both ways: 2-Oxobutanoate; 5-Aminosalicylic Acid (Mesalamine); Acetate; N-Acetyl-5-Aminosalicylic Acid; Acetaldehyde; N-acetyl-D-glucosamine; N-Acetylisoniazid; N-acetylneuraminate; (R)-Acetoin; Adenine; Adenosine; Adenosylcobalamin; 2-Oxoglutarate; D-alanine; L-alanine; L-alanyl-L-aspartate; L-alanyl-L-glutamine; L-alanyl-L-glutamate; L-alanylglycine; L-alanyl-L-histidine; L-alanyl-L-leucine; L-alanyl-L-threonine; L-arabinose; Arbutin; L-arginine; Arsenobetaine; arsenite; arsenate; L-aspartate; Biotin; benzoate; Benzamide; calcium(2+); Cob(I)alamin; Cadmium; L-cysteinylglycine; Choline; Choline sulfate; Citrate; Chloride; Carbon dioxide; Co2+; L-Carnitine; crotonobetaine; Cu2+; L-cysteine; Cytidine; 2-deoxyadenosine; Deoxycytidine; Gemcitabine; 2,2-Difluorodeoxyuridine; Deoxyguanosine; Diacetyl; Deoxyinosine; 2-deoxy-D-ribose; Deoxyuridine; Ethanol; formaldehyde; Fe2+; Fe3+; Ferrichrome; Folate; Formate; D-Fructose; L-Fucose 1-phosphate; D-Glucose 6-phosphate; D-Galactose; galactitol; D-Glucosamine; gamma-butyrobetaine; D-glucose; D-gluconate; L-glutamine; L-glutamate; Glycine; Glycyl-L-asparagine; Glycyl-L-aspartate; glycine betaine; Glycerol; Glycerol 3-phosphate; Gly-Cys; Glycyl-L-glutamine; Glycyl-L-glutamate; Glycylleucine; Glycyl-L-methionine; Glycylphenylalanine; Glycylproline; Glycyl-L-tyrosine; proton; Water; Hydrogen sulfide; Hg2+; L-histidine; L-isoleucine; Inosine; Isoniazid; potassium; D-lactate; L-lactate; Lactose; L-leucine; L-lysine; L-malate; Maltose; Maltohexaose; maltotriose; D-Mannose; D-Mannose 6-phosphate; methanol; D-Methionine; L-methionine; L-methionyl-L-alanine; L-methionine-R-sulfoxide; L-Methionine Sulfoxide; magnesium; Mn2+; D-Mannitol; Menaquinone 7; Menaquinone 8; Sodium; Nicotinate; Nicotinamide; Ammonium; nickel; Nitrite; Nitrate; O2; Ornithine; Lead; Protoheme; hydrogenphosphate; Pimelate; (R)-Pantothenate; Diphosphate; L-proline; Putrescine; R406; R788 (Fostamatinib); D-ribose; Riboflavin; Salicin; D-glucitol; D-serine; L-serine; Siroheme; sulfate; Spermidine; Succinate; Sucrose; Thiamin.
Boundary reactions, extracellular space, both ways: Thymidine; trimethylamine; Trimethylamine N-oxide; Trehalose; uracil; Urea; Uridine; L-valine; Xanthine; Zinc.